One subsystem of 100053.8 (emmamglass/ProbioticsAndWomensHealth), a genome-scale metabolic model of Leptospira alexanderi: 5 reactions and 9 genes.
The model file names no subsystems; reactions are grouped by the subsystem or pathway that their identifiers have in BiGG, VMH, KEGG or MetaCyc, so a group may be only a fragment of its pathway.
The model names genes by KEGG entries, such as hyl:LPB072_18175. These are probably homologs, not this organism's own genes.

- 2-Hydroxymuconic semialdehyde + H2O => Formate + H+ + Oxopent-4-enoate in the cytosol. 2-Hydroxymuconate-Semialdehyde Formylhydrolase (EC 3.7.1.9), encoded by hyl:LPB072_18175.
- 3-Hydroxypimelyl-CoA + NAD <=> 3-Ketopimelyl-CoA + NADH + H+ in the cytosol. 3-hydroxypimeloyl-CoA:NAD+ oxidoreductase (EC 1.1.1.259), encoded by cbw:RR42_s3042 or vcp:H9L18_12175.
- 3-Ketopimelyl-CoA + CoA <=> Acetyl-CoA + Glutaryl-CoA in the cytosol. dicarboxylate 3oxoacyl-coa thiolase (c7:0) (EC 2.3.1.-), encoded by lmay:DPV73_11335 or lmay:DPV73_04530.
- 4-Carboxymuconolactone + H+ => CO2 + 3-oxoadipate-enol-lactone in the cytosol. 4-Carboxymuconolactone carboxy-lyase (EC 4.1.1.44), encoded by fad:CDH04_06500.
- 3-oxoadipate-enol-lactone + H2O <=> 3-Oxoadipate + H+ in the cytosol. 4-Carboxymethylbut-3-en-4-olide enol-lactonohydrolase (EC 3.1.1.24), encoded by mhk:DFR87_07875 or pmy:Pmen_1295 or bbe:BBR47_18090.

Genes: hyl:LPB072_18175, mhk:DFR87_07875, pmy:Pmen_1295, bbe:BBR47_18090, lmay:DPV73_11335, lmay:DPV73_04530, cbw:RR42_s3042, vcp:H9L18_12175, fad:CDH04_06500

Subsystem: Benzoate degradation